Gut microbiome atlas model msp_0046: Reactions with no subsystem (part 3 of 3)
Organism: Bacteroides uniformis (metagenomic species pangenome msp_0046)
555 reactions.

reaction | equation | compartment | EC | gene rule | PMID
rxn06709: UDP-N-acetyl-D-glucosamine:N-acetyl-D-glucosaminyl diphosphodolichol | UDP-N-acetylglucosamine + N-Acetyl-D-glucosaminyldiphosphodolichol <-> UDP + Chitobiosyldiphosphodolichol | cytosol | 2.4.1.141 | - | -
rxn06760 | H2O + GD1a -> Neu5Ac + GM1 | cytosol | 3.2.1.18 | - | -
rxn06751: D-Galactosyl-N-acetyl-D-galactosaminyl-(N-acetylneuraminyl)-D- | H2O + GM1 -> Galactose + GM2 | cytosol | 3.2.1.23 | - | -
rxn06752 | H2O + GM2 -> Neu5Ac + GA2 | cytosol | 3.2.1.18 | - | -
rxn06823: Cyanoglycoside glucohydrolase | H2O + Cyanoglycoside -> D-Glucose + Cyanohydrin | cytosol | 3.2.1.21 | - | -
rxn06889 | cis-3-Chloro-2-propene-1-ol -> 2 H+ + cis-3-Chloroallyl aldehyde | cytosol | 1.1.1.1 | - | -
rxn06947: Formyl-L-methionyl peptide amidohydrolase | H2O + Formyl-L-methionyl peptide <-> Formate + H+ + Methionyl peptide | cytosol | 3.5.1.88 | - | -
rxn06958: rubredoxin:superoxide oxidoreductase | 2 H+ + O2- + Reduced rubredoxin <-> H2O2 + Oxidized rubredoxin | cytosol | 1.15.1.2 | - | -
rxn06968: N-carbamoyl-L-amino acid amidohydrolase | H2O + H+ + N-Carbamoyl-L-amino acid <-> CO2 + NH3 + L-Amino acid | cytosol | 3.5.1.87 | - | -
rxn07056 | H2O + Amide -> NH3 + Carboxylic acid | cytosol | 3.5.1.1, 3.5.1.2, 3.5.1.3, 3.5.1.4, 3.5.1.5, 3.5.1.6, 3.5.1.12, 3.5.1.19, 3.5.1.20, 3.5.1.29, 3.5.1.30, 3.5.1.35, 3.5.1.38, 3.5.1.42, 3.5.1.43, 3.5.1.44 | - | -
rxn07059 | NH3 + Amide -> H2O + H+ + Amidines | cytosol | 3.5.3.5, 3.5.3.6, 3.5.3.9, 3.5.3.12, 3.5.3.13 | - | -
rxn07241: alpha-D-glucuronate:N-acetyl-beta-D-galactosaminyl-(1->4)-beta-D- | UDPglucuronate + N-Acetyl-beta-D-galactosaminyl-(1->4)-beta-D- glucuronosylproteoglycan <-> UDP + beta-D-Glucuronosyl-(1->3)-N-acetyl-beta-D-galactosaminyl-(1->4)- beta-D-glucuronosylproteoglycan | cytosol | 2.4.1.226 | - | -
rxn07251: NADH:quinone oxidoreductase | NADH + H+ + Chinone -> NAD + Quinol | cytosol | 1.6.5.2 | - | -
rxn07414: myo-inositol-hexakisphosphate 5-phosphohydrolase | H2O + Phytate -> Phosphate + H+ + myo-Inositol 1,2,3,4,6-pentakisphosphate | cytosol | 3.1.3.62, 3.1.3.72 | - | -
rxn07415: myo-inositol-hexakisphosphate 5-phosphohydrolase | H2O + Phytate -> Phosphate + H+ + myo-Inositol pentakisphosphate | cytosol | 3.1.3.62 | - | -
rxn07846 | 2 GTP <-> 2 PPi + cdiGMP | cytosol | 4.6.1.- | - | -
rxn07987: 3-oxoacyl-[acyl-carrier-protein] reductase (n-C12:1) | NADPH + H+ + 3-oxo-cis-dodec-5-enoyl-[acyl-carrier protein] -> NADP + (R)-3-hydroxy-cis-dodec-5-enoyl-[acyl-carrier protein] | cytosol | 1.1.1.100 | - | -
rxn07989: 3-oxoacyl-[acyl-carrier-protein] reductase (n-C14:1) | NADPH + H+ + 3-oxo-cis-myristol-7-eoyl-[acyl-carrier protein] -> NADP + (R)-3-hydroxy-cis-myristol-7-eoyl-[acyl-carrier protein] | cytosol | 1.1.1.100 | - | -
rxn07991: 3-oxoacyl-[acyl-carrier-protein] reductase (n-C16:1) | NADPH + H+ + 3-oxo-cis-palm-9-eoyl-[acyl-carrier protein] -> NADP + (R)-3-hydroxy-cis-palm-9-eoyl-[acyl-carrier protein] | cytosol | 1.1.1.100 | - | -
rxn07992: 3-oxoacyl-[acyl-carrier-protein] reductase (n-C18:0) | NADPH + H+ + 3-Oxooctadecanoyl-[acyl-carrier protein] -> NADP + R-3-Hydroxyoctadecanoyl-acyl-carrierprotein- | cytosol | 1.1.1.100 | - | -
rxn07993: 3-oxoacyl-[acyl-carrier-protein] reductase (n-C18:1) | NADPH + H+ + 3-oxo-cis-vacc-11-enoyl-[acyl-carrier protein] -> NADP + (R)-3-hydroxy-cis-vacc-11-enoyl-[acyl-carrier protein] | cytosol | 1.1.1.100 | - | -
rxn07994: 3-oxoacyl-[acyl-carrier-protein] reductase (n-C4:0) | NADPH + H+ + Acetoacetyl-ACP -> NADP + (R)-3-Hydroxyacyl-[acyl-carrier protein] | cytosol | 1.1.1.100 | - | -
rxn08114: allantoate amidohydrolase | 2 H2O + 2 H+ + Allantoate -> CO2 + 2 NH3 + Ureidoglycolate | cytosol | 3.5.3.9 | - | -
rxn08180: Biotin synthase | S-Adenosyl-L-methionine + S + Dethiobiotin -> L-Methionine + H+ + BIOT + 5'-Deoxyadenosine | cytosol | 2.8.1.6 | - | -
rxn08294: diacylglycerol kinase (n-C12:0) | ATP + 1,2-Diacyl-sn-glycerol didodecanoyl -> ADP + 1,2-didodecanoyl-sn-glycerol 3-phosphate | cytosol | 2.7.1.107 | - | -
rxn08295: diacylglycerol kinase (n-C14:0) | ATP + 1,2-Diacyl-sn-glycerol ditetradecanoyl -> ADP + 1,2-ditetradecanoyl-sn-glycerol 3-phosphate | cytosol | 2.7.1.107 | - | -
rxn08296: diacylglycerol kinase (n-C14:1) | ATP + 1,2-Diacyl-sn-glycerol ditetradec-7-enoyl -> ADP + 1,2-ditetradec-7-enoyl-sn-glycerol 3-phosphate | cytosol | 2.7.1.107 | - | -
rxn08297: diacylglycerol kinase (n-C16:0) | ATP + 1,2-Diacyl-sn-glycerol dihexadecanoyl -> ADP + 1,2-dihexadecanoyl-sn-glycerol 3-phosphate | cytosol | 2.7.1.107 | - | -
rxn08298: diacylglycerol kinase (n-C16:1) | ATP + 1,2-Diacyl-sn-glycerol dihexadec-9-enoyl -> ADP + 1,2-dihexadec-9-enoyl-sn-glycerol 3-phosphate | cytosol | 2.7.1.107 | - | -
rxn08299: diacylglycerol kinase (n-C18:0) | ATP + 1,2-Diacyl-sn-glycerol dioctadecanoyl -> ADP + 1,2-dioctadecanoyl-sn-glycerol 3-phosphate | cytosol | 2.7.1.107 | - | -
rxn08300: diacylglycerol kinase (n-C18:1) | ATP + 1,2-Diacyl-sn-glycerol dioctadec-11-enoyl -> ADP + 1,2-dioctadec-11-enoyl-sn-glycerol 3-phosphate | cytosol | 2.7.1.107 | - | -
rxn08386: enoyl-[acyl-carrier-protein] reductase (NADH) (n-C12:1) | NADH + H+ + trans-3-cis-5-dodecenoyl-[acyl-carrier protein] -> NAD + cis-dodec-5-enoyl-[acyl-carrier protein] | cytosol | 1.3.1.9 | - | -
rxn08387: enoyl-[acyl-carrier-protein] reductase (NADPH) (n-C12:1) | NADPH + H+ + trans-3-cis-5-dodecenoyl-[acyl-carrier protein] -> NADP + cis-dodec-5-enoyl-[acyl-carrier protein] | cytosol | 1.3.1.10 | - | -
rxn08390: enoyl-[acyl-carrier-protein] reductase (NADH) (n-C14:1) | NADH + H+ + trans-3-cis-7-myristoleoyl-[acyl-carrier protein] -> NAD + Tetradecenoyl-ACP | cytosol | 1.3.1.9 | - | -
rxn08391: enoyl-[acyl-carrier-protein] reductase (NADPH) (n-C14:1) | NADPH + H+ + trans-3-cis-7-myristoleoyl-[acyl-carrier protein] -> NADP + Tetradecenoyl-ACP | cytosol | 1.3.1.10 | - | -
rxn08394: enoyl-[acyl-carrier-protein] reductase (NADH) (n-C16:1) | NADH + H+ + trans-3-cis-9-palmitoleoyl-[acyl-carrier protein] -> NAD + Hexadecenoyl-ACP | cytosol | 1.3.1.9 | - | -
rxn08395: enoyl-[acyl-carrier-protein] reductase (NADPH) (n-C16:1) | NADPH + H+ + trans-3-cis-9-palmitoleoyl-[acyl-carrier protein] -> NADP + Hexadecenoyl-ACP | cytosol | 1.3.1.10 | - | -
rxn08396: enoyl-[acyl-carrier-protein] reductase (NADH) (n-C18:0) | NADH + H+ + trans-octadec-2-enoyl-[acyl-carrier protein] -> NAD + Octadecanoyl-ACP | cytosol | 1.3.1.9 | - | -
rxn08397: enoyl-[acyl-carrier-protein] reductase (NADPH) (n-C18:0) | NADPH + H+ + trans-octadec-2-enoyl-[acyl-carrier protein] -> NADP + Octadecanoyl-ACP | cytosol | 1.3.1.10 | - | -
rxn08398: enoyl-[acyl-carrier-protein] reductase (NADH) (n-C18:1) | NADH + H+ + trans-3-cis-11-vacceoyl-[acyl-carrier protein] -> NAD + Octadecenoyl-ACP | cytosol | 1.3.1.9 | - | -
rxn08399: enoyl-[acyl-carrier-protein] reductase (NADPH) (n-C18:1) | NADPH + H+ + trans-3-cis-11-vacceoyl-[acyl-carrier protein] -> NADP + Octadecenoyl-ACP | cytosol | 1.3.1.10 | - | -
rxn08448: fatty-acid-CoA ligase (decanoate transport via vectoral Co-A coupling) | ATP + CoA + H+ + Decanoate -> PPi + AMP + Decanoyl-CoA | cytosol | 6.2.1.3 | - | -
rxn08456: fatty-acid-CoA ligase (hexanoate transport via vectoral Co-A coupling) | ATP + CoA + H+ + Hexanoate -> PPi + AMP + Hexanoyl-CoA | cytosol | 6.2.1.3 | - | -
rxn08457: fatty-acid-CoA ligase (octanoate transport via vectoral Co-A coupling) | ATP + CoA + H+ + octanoate -> PPi + AMP + Octanoyl-CoA | cytosol | 6.2.1.3 | - | -
rxn08668: Glycerophosphodiester phosphodiesterase (Glycerophosphoserine) | H2O + Glycerophosphoserine -> L-Serine + Glycerol-3-phosphate | cytosol | 3.1.4.46 | - | -
rxn08803: Lysophospholipase L1 (2-acylglycerophosphoethanolamine, n-C12:0) (periplasm) | H2O + 1-Acyl-sn-glycero-3-phosphoethanolamine dodecanoyl -> H+ + Glycerophosphoethanolamine + ddca | cytosol | 3.1.1.5 | - | -
rxn08804: Lysophospholipase L1 (2-acylglycerophosphoethanolamine, n-C14:0) (periplasm) | H2O + 1-Acyl-sn-glycero-3-phosphoethanolamine tetradecanoyl -> H+ + Glycerophosphoethanolamine + Myristic acid | cytosol | 3.1.1.5 | - | -
rxn08805: Lysophospholipase L1 (2-acylglycerophosphoethanolamine, n-C14:1) (periplasm) | H2O + 1-Acyl-sn-glycero-3-phosphoethanolamine tetradec-7-enoyl -> H+ + Glycerophosphoethanolamine + tetradecenoate | cytosol | 3.1.1.5 | - | -
rxn08806: Lysophospholipase L1 (2-acylglycerophosphoethanolamine, n-C16:0) (periplasm) | H2O + 1-Acyl-sn-glycero-3-phosphoethanolamine hexadecanoyl -> H+ + Palmitate + Glycerophosphoethanolamine | cytosol | 3.1.1.5 | - | -
rxn08807: Lysophospholipase L1 (2-acylglycerophosphoethanolamine, n-C16:1) (periplasm) | H2O + 1-Acyl-sn-glycero-3-phosphoethanolamine hexadec-9-enoyl -> H+ + Glycerophosphoethanolamine + hexadecenoate | cytosol | 3.1.1.5 | - | -
rxn08808: Lysophospholipase L1 (2-acylglycerophosphoethanolamine, n-C18:0) (periplasm) | H2O + H+ + L-2-Lysophosphatidylethanolamine -> Glycerophosphoethanolamine + ocdca | cytosol | 3.1.1.5 | - | -
rxn08809: Lysophospholipase L1 (2-acylglycerophosphoethanolamine, n-C18:1) (periplasm) | H2O + L-2-Lysophosphatidylethanolamine -> H+ + Glycerophosphoethanolamine + octadecenoate | cytosol | 3.1.1.5 | - | -
rxn08810: Lysophospholipase L1 (2-acylglycerophosphoglycerol, n-C12:0) (periplasm) | H2O + 1-Acyl-sn-glycero-3-phosphoglycerol dodecanoyl -> H+ + ddca + Glycerophosphoglycerol | cytosol | 3.1.1.5 | - | -
rxn08669: Glycerophosphodiester phosphodiesterase (Glycerophosphoglycerol) | H2O + Glycerophosphoglycerol -> Glycerol-3-phosphate + Glycerol | cytosol | 3.1.4.46 | - | -
rxn08811: Lysophospholipase L1 (2-acylglycerophosphoglycerol, n-C14:0) (periplasm) | H2O + 1-Acyl-sn-glycero-3-phosphoglycerol tetradecanoyl -> H+ + Glycerophosphoglycerol + Myristic acid | cytosol | 3.1.1.5 | - | -
rxn08812: Lysophospholipase L1 (2-acylglycerophosphoglycerol, n-C14:1) (periplasm) | H2O + 1-Acyl-sn-glycero-3-phosphoglycerol tetradec-7-enoyl -> H+ + Glycerophosphoglycerol + tetradecenoate | cytosol | 3.1.1.5 | - | -
rxn08813: Lysophospholipase L1 (2-acylglycerophosphoglycerol, n-C16:0) (periplasm) | H2O + 1-Acyl-sn-glycero-3-phosphoglycerol hexadecanoyl -> H+ + Palmitate + Glycerophosphoglycerol | cytosol | 3.1.1.5 | - | -
rxn08814: Lysophospholipase L1 (2-acylglycerophosphoglycerol, n-C16:1) (periplasm) | H2O + 1-Acyl-sn-glycero-3-phosphoglycerol hexadec-9-enoyl -> H+ + Glycerophosphoglycerol + hexadecenoate | cytosol | 3.1.1.5 | - | -
rxn08815: Lysophospholipase L1 (2-acylglycerophosphoglycerol, n-C18:0) (periplasm) | H2O + 1-Acyl-sn-glycero-3-phosphoglycerol octadecanoyl -> H+ + ocdca + Glycerophosphoglycerol | cytosol | 3.1.1.5 | - | -
rxn08816: Lysophospholipase L1 (2-acylglycerophosphoglycerol, n-C18:1) (periplasm) | H2O + 1-Acyl-sn-glycero-3-phosphoglycerol octadec-11-enoyl -> H+ + Glycerophosphoglycerol + octadecenoate | cytosol | 3.1.1.5 | - | -
rxn08817: Lysophospholipase L2 (2-acylglycerophosphotidate, n-C12:0) | H2O + 2-dodecanoyl-sn-glycerol 3-phosphate -> H+ + Glycerol-3-phosphate + ddca | cytosol | 3.1.1.5 | - | -
rxn08818: Lysophospholipase L2 (2-acylglycerophosphotidate, n-C14:0) | H2O + 2-tetradecanoyl-sn-glycerol 3-phosphate -> H+ + Glycerol-3-phosphate + Myristic acid | cytosol | 3.1.1.5 | - | -
rxn08819: Lysophospholipase L2 (2-acylglycerophosphotidate, n-C14:1) | H2O + 2-tetradec-7-enoyl-sn-glycerol 3-phosphate -> H+ + Glycerol-3-phosphate + tetradecenoate | cytosol | 3.1.1.5 | - | -
rxn08820: Lysophospholipase L2 (2-acylglycerophosphotidate, n-C16:0) | H2O + 2-hexadecanoyl-sn-glycerol 3-phosphate -> H+ + Glycerol-3-phosphate + Palmitate | cytosol | 3.1.1.5 | - | -
rxn08821: Lysophospholipase L2 (2-acylglycerophosphotidate, n-C16:1) | H2O + 2-hexadec-9-enoyl-sn-glycerol 3-phosphate -> H+ + Glycerol-3-phosphate + hexadecenoate | cytosol | 3.1.1.5 | - | -
rxn08822: Lysophospholipase L2 (2-acylglycerophosphotidate, n-C18:0) | H2O + 2-octadecanoyl-sn-glycerol 3-phosphate -> H+ + Glycerol-3-phosphate + ocdca | cytosol | 3.1.1.5 | - | -
rxn08823: Lysophospholipase L2 (2-acylglycerophosphotidate, n-C18:1) | H2O + 2-octadec-11-enoyl-sn-glycerol 3-phosphate -> H+ + Glycerol-3-phosphate + octadecenoate | cytosol | 3.1.1.5 | - | -
rxn08838: Lysophospholipase L2 (2-acylglycerophosphoethanolamine, n-C12:0) | H2O + 2-Acyl-sn-glycero-3-phosphoethanolamine dodecanoyl -> H+ + Glycerophosphoethanolamine + ddca | cytosol | 3.1.1.5 | - | -
rxn08839: Lysophospholipase L2 (2-acylglycerophosphoethanolamine, n-C14:0) | H2O + 2-Acyl-sn-glycero-3-phosphoethanolamine tetradecanoyl -> H+ + Glycerophosphoethanolamine + Myristic acid | cytosol | 3.1.1.5 | - | -
rxn08840: Lysophospholipase L2 (2-acylglycerophosphoethanolamine, n-C14:1) | H2O + 2-Acyl-sn-glycero-3-phosphoethanolamine tetradec-7-enoyl -> H+ + Glycerophosphoethanolamine + tetradecenoate | cytosol | 3.1.1.5 | - | -
rxn08841: Lysophospholipase L2 (2-acylglycerophosphoethanolamine, n-C16:0) | H2O + 2-Acyl-sn-glycero-3-phosphoethanolamine (n-C16:0) -> H+ + Palmitate + Glycerophosphoethanolamine | cytosol | 3.1.1.5 | - | -
rxn08842: Lysophospholipase L2 (2-acylglycerophosphoethanolamine, n-C16:1) | H2O + 2-Acyl-sn-glycero-3-phosphoethanolamine hexadec-9-enoyl -> H+ + Glycerophosphoethanolamine + hexadecenoate | cytosol | 3.1.1.5 | - | -
rxn08843: Lysophospholipase L2 (2-acylglycerophosphoethanolamine, n-C18:0) | H2O + 2-Acyl-sn-glycero-3-phosphoethanolamine (n-C18:0) -> H+ + Glycerophosphoethanolamine + ocdca | cytosol | 3.1.1.5 | - | -
rxn08844: Lysophospholipase L2 (2-acylglycerophosphoethanolamine, n-C18:1) | H2O + 2-Acyl-sn-glycero-3-phosphoethanolamine octadec-11-enoyl -> H+ + Glycerophosphoethanolamine + octadecenoate | cytosol | 3.1.1.5 | - | -
rxn08845: Lysophospholipase L2 (2-acylglycerophosphoglycerol, n-C12:0) | H2O + 2-Acyl-sn-glycero-3-phosphoglycerol dodecanoyl -> H+ + ddca + Glycerophosphoglycerol | cytosol | 3.1.1.5 | - | -
rxn08846: Lysophospholipase L2 (2-acylglycerophosphoglycerol, n-C14:0) | H2O + 2-Acyl-sn-glycero-3-phosphoglycerol tetradecanoyl -> H+ + Glycerophosphoglycerol + Myristic acid | cytosol | 3.1.1.5 | - | -
rxn08847: Lysophospholipase L2 (2-acylglycerophosphoglycerol, n-C14:1) | H2O + 2-Acyl-sn-glycero-3-phosphoglycerol tetradec-7-enoyl -> H+ + Glycerophosphoglycerol + tetradecenoate | cytosol | 3.1.1.5 | - | -
rxn08848: Lysophospholipase L2 (2-acylglycerophosphoglycerol, n-C16:0) | H2O + 2-Acyl-sn-glycero-3-phosphoglycerol hexadecanoyl -> H+ + Palmitate + Glycerophosphoglycerol | cytosol | 3.1.1.5 | - | -
rxn08849: Lysophospholipase L2 (2-acylglycerophosphoglycerol, n-C16:1) | H2O + 2-Acyl-sn-glycero-3-phosphoglycerol hexadec-9-enoyl -> H+ + Glycerophosphoglycerol + hexadecenoate | cytosol | 3.1.1.5 | - | -
rxn08850: Lysophospholipase L2 (2-acylglycerophosphoglycerol, n-C18:0) | H2O + 2-Acyl-sn-glycero-3-phosphoglycerol octadecanoyl -> H+ + ocdca + Glycerophosphoglycerol | cytosol | 3.1.1.5 | - | -
rxn08851: Lysophospholipase L2 (2-acylglycerophosphoglycerol, n-C18:1) | H2O + 2-Acyl-sn-glycero-3-phosphoglycerol octadec-11-enoyl -> H+ + Glycerophosphoglycerol + octadecenoate | cytosol | 3.1.1.5 | - | -
rxn08857: Lysyl-tRNA synthetase | ATP + L-Lysine + H+ + tRNA(Lys) -> PPi + AMP + L-Lysine-tRNA (Lys) | cytosol | 6.1.1.6 | - | -
rxn08926: murein L,D-carboxypeptidase (murein5px4p) (periplasm) | H2O + two disacharide linked murein units, pentapeptide crosslinked tetrapeptide (A2pm->D-ala) (middle of chain) <-> Ala-Ala + two disacharide linked murein units, tripeptide crosslinked tetrapeptide (A2pm->D-ala) (middle of chain) | cytosol | 3.4.17.13 | - | -
rxn08928: murein L,D-carboxypeptidase (murein5p5p) (periplasm) | H2O + two linked disacharide pentapeptide murein units (uncrosslinked, middle of chain) <-> Ala-Ala + two linked disacharide pentapeptide and tripeptide murein units (uncrosslinked, middle of chain) | cytosol | 3.4.17.13 | - | -
rxn08930: murein L,D-carboxypeptidase (murein5px3p) (periplasm) | H2O + two disacharide linked murein units, pentapeptide corsslinked tripeptide (A2pm->A2pm) (middle of chain) <-> Ala-Ala + two disacharide linked murein units, tripeptide crosslinked tripeptide (A2pm->A2pm) (middle of chain) | cytosol | 3.4.17.13 | - | -
rxn09010: 5'-nucleotidase (dIMP) | H2O + dIMP -> Phosphate + H+ + Deoxyinosine | cytosol | 3.1.3.5 | - | -
rxn09016: Nucleoside triphosphate tripolyhydrolase | H2O + GTP -> H+ + Guanosine + Triphosphate | cytosol | 3.1.5.1 | - | -
rxn09176: polyphosphate kinase | ATP + Phosphate + H+ <-> ADP + PPi | cytosol | 2.7.4.1 | - | -
rxn09341: UDP-N-acetyl-D-glucosamine pyrophosphohydrolase (periplasm) | H2O + UDP-N-acetylglucosamine -> UMP + N-Acetyl-D-glucosamine1-phosphate | cytosol | 3.6.1.45 | - | -
rxn09348: UDPgalactose pyrophosphohydrolase | H2O + UDP-galactose -> UMP + D-Galactose 1-phosphate | cytosol | 3.6.1.45 | - | -
rxn08571: D-galactose 1-phosphatase | H2O + D-Galactose 1-phosphate -> Phosphate + H+ + Galactose | cytosol | 3.1.3.10 | - | -
rxn09355: UDP-D-glucuronate pyrophosphohydrolase (periplasm) | H2O + UDPglucuronate -> UMP + D-Glucuronate 1-phosphate | cytosol | 3.6.1.45 | - | -
rxn09395: L-sorbitol dehydrogenase (L-sorbose-producing) | NADH + H+ + L-Sorbose -> NAD + D-Gulitol | cytosol | 1.1.1.14 | - | -
rxn09399: 1,4-alpha-glucan branching enzyme | Amylose <-> Glycogen | cytosol | 2.4.1.18 | - | -
rxn05740: cpd00155 phosphorylase | Phosphate + H+ + Glycogen <-> Glucose-1-phosphate + glycogen(n-1) | cytosol | 2.4.1.1 | - | -
rxn10363: glycogen phosphorylase | Phosphate + H+ + branching glycogen <-> Glucose-1-phosphate + glycogen(n-1)branch | cytosol | 2.4.1.1 | - | -
rxn08615: glycogen synthase (ADPGlc) | ADPglucose + glycogen(n-1) <-> ADP + Glycogen | cytosol | 2.4.1.21 | - | -
rxn08605: 1,4-alpha-glucan branching enzyme (glycogen -> bglycogen) | Glycogen <-> branching glycogen | cytosol | 2.4.1.18 | - | -
rxn09398: glycogen synthase (UDPGlc) | UDP-glucose + glycogen(n-1) <-> UDP + Glycogen | cytosol | 2.4.1.11 | - | -
rxn09402: methyisocitrate lyase, mitochondrial | 2-Methylcitrate -> Pyruvate + Succinate | cytosol | 4.1.3.30 | - | -
rxn09412: glutamate-5-semialdehyde dehydrogenase | NADH + L-Glutamyl 5-phosphate <-> NAD + Phosphate + L-Glutamate5-semialdehyde | cytosol | 1.2.1.41 | - | -
rxn09445: fatty-acid--CoA ligase (n-C26:0), peroxisomal | ATP + CoA + H+ + hexacosanoate -> PPi + AMP + Hexacosanoyl-CoA | cytosol | 6.2.1.3 | - | -
rxn09446: fatty-acid--CoA ligase (n-C24:0), peroxisomal | ATP + CoA + H+ + tetracosanoate -> PPi + AMP + Lignoceroyl-CoA | cytosol | 6.2.1.3 | - | -
rxn09454: fatty-acyl-ACP hydrolase | H2O + Octadecynoyl-ACP -> H+ + ACP + octadecynoate | cytosol | 3.1.2.14 | - | -
rxn09447: fatty-acid--CoA ligase (octadecynoate) | ATP + CoA + H+ + octadecynoate -> PPi + AMP + Octadecynoyl-CoA | cytosol | 6.2.1.3 | - | -
rxn09473: 3-hydroxyacyl-CoA dehydratase (3-hydroxyhexacosyl-CoA), peroxisomal | H2O + trans-Hexacos-2-enoyl-CoA <-> (S)-3-Hydroxyhexacosyl-CoA | cytosol | 4.2.1.17 | - | -
rxn09523: NADH dehydrogenase, mitochondrial | NADH + H+ + Ubiquinone-6 -> NAD + Ubiquinol-6 | cytosol | 1.6.99.3 | - | -
rxn09531: biotin synthase | S + Dethiobiotin -> 2 H+ + BIOT | cytosol | 2.8.1.6 | - | -
rxn09633: 4-amino-5-hydroxymethyl-2-methylpyrimidine synthetase | AIR -> Phosphate + Glycolaldehyde + Toxopyrimidine | cytosol | - | - | -
rxn09888: cytosine 5-methyltransferase | S-Adenosyl-L-methionine + Cytosine -> S-Adenosyl-homocysteine + H+ + 5-Methylcytosine | cytosol | 2.1.1.37 | - | -
rxn09889: dihydroxy-acid dehydratase (2,3-dihydroxy-3-methylpentanoate) | 2,3-Dihydroxy-3-methylvalerate -> H2O + (R)-2-Oxo-3-methylpentanoate | cytosol | 4.2.1.9 | - | -
rxn09952: alpha-amylase | Starch <-> Dextrin | cytosol | 3.2.1.1 | - | -
rxn09988: alpha-N-arabinofuranosidase | 2 H2O + Arabinan <-> 3 L-Arabinose | cytosol | 3.2.1.55 | - | -
rxn09995: xylan 1,4-beta-xylosidase | H2O + 1,4-beta-D-Xylan <-> Xylose | cytosol | 3.2.1.37 | - | -
rxn10019: fatty-acid--CoA ligase (Iso-C16:1) | ATP + CoA + Fatty acid (Iso-C16:1) -> PPi + AMP + Iso-C16:1 CoA | cytosol | 6.2.1.3 | - | -
rxn10020: fatty-acid--CoA ligase (anteiso-C17:1) | ATP + CoA + Fatty acid (Anteiso-C17:1) -> PPi + AMP + Anteiso-C17:1 CoA | cytosol | 6.2.1.3 | - | -
rxn10021: fatty-acid--CoA ligase (Iso-C17:1) | ATP + CoA + Fatty acid (Iso-C17:1) -> PPi + AMP + Iso-C17:1 CoA | cytosol | 6.2.1.3 | - | -
rxn10054: dCMP deaminase (CMP) | H2O + CMP + H+ -> NH3 + UMP | cytosol | 3.5.4.12 | - | -
rxn10056: NAD kinase (GTP) | NAD + GTP -> NADP + GDP | cytosol | 2.7.1.23 | - | -
rxn10058: NAD kinase (dGTP) | NAD + dGTP -> NADP + dGDP | cytosol | 2.7.1.23 | - | -
rxn10060: NAD kinase (dTTP) | NAD + TTP -> NADP + dTDP | cytosol | 2.7.1.23 | - | -
rxn10091: cob(I)alamin adenosyltransferase | H2O + ATP + Cbl <-> Phosphate + PPi + Calomide | cytosol | 2.5.1.17 | - | -
rxn10107: Phosphatidylglycerol phosphate phosphatase (Ecoli) | H2O + Phosphatidylglycerophosphate -> Phosphate + H+ + Phospatidylglycerol (Ecoli) | cytosol | 3.1.3.27 | - | -
rxn10192: CDP-glycerol:poly(glycerophosphate) glycerophosphotransferase | 45 CDPglycerol + N-Acetyl-beta-D-mannosaminyl-1,4-N-acetyl-D- glucosaminyldiphosphoundecaprenol -> 45 CMP + Prenol-45n teichoic acid | cytosol | 2.7.8.12 | - | -
rxn10193: Poly(glycerol-phosphate) alpha-glucosyltransferase | 45 UDP-glucose + Prenol-45n teichoic acid -> 45 UDP + Prenol-45n teichoic acid-glucose substituted | cytosol | 2.4.1.52 | - | -
rxn10194: Teichoic acid (unsubstituted) export | Prenol-45n teichoic acid + Peptidoglycan polymer (n-1 subunits) -> Undecaprenylphosphate + glycerol teichoic acid (n=45), linked, unsubstituted | cytosol | 3.6.3.40 | - | -
rxn10232: isoheptadecanoyl-phosphatidylserine decarboxylase | CO2 + Diisoheptadecanoylphosphatidylethanolamine -> 2 H+ + Diisoheptadecanoylphosphatidylserine | cytosol | 4.1.1.65 | - | -
rxn10233: anteisoheptadecanoyl-phosphatidylserine decarboxylase | CO2 + Dianteisoheptadecanoylphosphatidylethanolamine -> 2 H+ + Dianteisoheptadecanoylphosphatidylserine | cytosol | 4.1.1.65 | - | -
rxn10234: isotetradecanoyl-phosphatidylserine decarboxylase | CO2 + Diisotetradecanoylphosphatidylethanolamine -> 2 H+ + Diisotetradecanoylphosphatidylserine | cytosol | 4.1.1.65 | - | -
rxn10235: isopentadecanoyl-phosphatidylserine decarboxylase | CO2 + Diisopentadecanoylphosphatidylethanolamine -> 2 H+ + Diisopentadecanoylphosphatidylserine | cytosol | 4.1.1.65 | - | -
rxn10236: anteisopentadecanoyl-phosphatidylserine decarboxylase | CO2 + Dianteisopentadecanoylphosphatidylethanolamine -> 2 H+ + Dianteisopentadecanoylphosphatidylserine | cytosol | 4.1.1.65 | - | -
rxn10237: isohexadecanoyl-phosphatidylserine decarboxylase | CO2 + Diisohexadecanoylphosphatidylethanolamine -> 2 H+ + Diisohexadecanoylphosphatidylserine | cytosol | 4.1.1.65 | - | -
rxn10253: isoheptadecanoyl-Diacylglycerol kinase | ATP + 1,2-Diisoheptadecanoyl-sn-glycerol -> ADP + 1,2-diisoheptadecanoyl-sn-glycerol 3-phosphate | cytosol | 2.7.1.107 | - | -
rxn10254: anteisoheptadecanoyl-Diacylglycerol kinase | ATP + 1,2-Dianteisoheptadecanoyl-sn-glycerol -> ADP + 1,2-dianteisoheptadecanoyl-sn-glycerol 3-phosphate | cytosol | 2.7.1.107 | - | -
rxn10255: isotetradecanoyl-Diacylglycerol kinase | ATP + 1,2-Diisotetradecanoyl-sn-glycerol -> ADP + 1,2-diisotetradecanoyl-sn-glycerol 3-phosphate | cytosol | 2.7.1.107 | - | -
rxn10256: isopentadecanoyl-Diacylglycerol kinase | ATP + 1,2-Diisopentadecanoyl-sn-glycerol -> ADP + 1,2-diisopentadecanoyl-sn-glycerol 3-phosphate | cytosol | 2.7.1.107 | - | -
rxn10257: anteisopentadecanoyl-Diacylglycerol kinase | ATP + 1,2-Dianteisopentadecanoyl-sn-glycerol -> ADP + 1,2-dianteisopentadecanoyl-sn-glycerol 3-phosphate | cytosol | 2.7.1.107 | - | -
rxn10258: isohexadecanoyl-Diacylglycerol kinase | ATP + 1,2-Diisohexadecanoyl-sn-glycerol -> ADP + 1,2-diisohexadecanoyl-sn-glycerol 3-phosphate | cytosol | 2.7.1.107 | - | -
rxn10289: palmitoyl-lipoteichoic acid synthesis (n=24), linked, unsubstituted | 24 CDPglycerol + Diglucosyl-1,2 dipalmitoylglycerol -> 24 CMP + Palmitoyllipoteichoic acid (n=24), linked, unsubstituted | cytosol | 2.7.8.12 | - | -
rxn10298: palmitoyl-lipoteichoic acid synthesis (n=24), linked, glucose substituted | 24 UDP-glucose + Palmitoyllipoteichoic acid (n=24), linked, unsubstituted -> 24 UDP + Palmitoyllipoteichoic acid (n=24), linked, glucose substituted | cytosol | 2.4.1.52 | - | -
rxn10290: myristoyl-lipoteichoic acid synthesis (n=24), linked, unsubstituted | 24 CDPglycerol + Diglucosyl-1,2 dimyristoylglycerol -> 24 CMP + Myristoyllipoteichoic acid (n=24), linked, unsubstituted | cytosol | 2.7.8.12 | - | -
rxn10299: myristoyl-lipoteichoic acid synthesis (n=24), linked, glucose substituted | 24 UDP-glucose + Myristoyllipoteichoic acid (n=24), linked, unsubstituted -> 24 UDP + Myristoyllipoteichoic acid (n=24), linked, glucose substituted | cytosol | 2.4.1.52 | - | -
rxn10291: stearoyl-lipoteichoic acid synthesis (n=24), linked, unsubstituted | 24 CDPglycerol + Diglucosyl-1,2 distearoylglycerol -> 24 CMP + Stearoyllipoteichoic acid (n=24), linked, unsubstituted | cytosol | 2.7.8.12 | - | -
rxn10300: stearoyl-lipoteichoic acid synthesis (n=24), linked, glucose substituted | 24 UDP-glucose + Stearoyllipoteichoic acid (n=24), linked, unsubstituted -> 24 UDP + Stearoyllipoteichoic acid (n=24), linked, glucose substituted | cytosol | 2.4.1.52 | - | -
rxn10292: isoheptadecanoyl-lipoteichoic acid synthesis (n=24), linked, unsubstituted | 24 CDPglycerol + Diglucosyl-1,2 diisoheptadecanoylglycerol -> 24 CMP + Isoheptadecanoyllipoteichoic acid (n=24), linked, unsubstituted | cytosol | 2.7.8.12 | - | -
rxn10301: isoheptadecanoyl-lipoteichoic acid synthesis (n=24), linked, glucose substituted | 24 UDP-glucose + Isoheptadecanoyllipoteichoic acid (n=24), linked, unsubstituted -> 24 UDP + Isoheptadecanoyllipoteichoic acid (n=24), linked, glucose substituted | cytosol | 2.4.1.52 | - | -
rxn10293: anteisoheptadecanoyl-lipoteichoic acid synthesis (n=24), linked, unsubstituted | 24 CDPglycerol + Diglucosyl-1,2 dianteisoheptadecanoylglycerol -> 24 CMP + Anteisoheptadecanoyllipoteichoic acid (n=24), linked, unsubstituted | cytosol | 2.7.8.12 | - | -
rxn10302: anteisoheptadecanoyl-lipoteichoic acid synthesis (n=24), linked, glucose substituted | 24 UDP-glucose + Anteisoheptadecanoyllipoteichoic acid (n=24), linked, unsubstituted -> 24 UDP + Anteisoheptadecanoyllipoteichoic acid (n=24), linked, glucose substituted | cytosol | 2.4.1.52 | - | -
rxn10294: isotetradecanoyl-lipoteichoic acid synthesis (n=24), linked, unsubstituted | 24 CDPglycerol + Diglucosyl-1,2 diisotetradecanoylglycerol -> 24 CMP + Isotetradecanoyllipoteichoic acid (n=24), linked, unsubstituted | cytosol | 2.7.8.12 | - | -
rxn10303: isotetradecanoyl-lipoteichoic acid synthesis (n=24), linked, glucose substituted | 24 UDP-glucose + Isotetradecanoyllipoteichoic acid (n=24), linked, unsubstituted -> 24 UDP + Isotetradecanoyllipoteichoic acid (n=24), linked, glucose substituted | cytosol | 2.4.1.52 | - | -
rxn10295: isopentadecanoyl-lipoteichoic acid synthesis (n=24), linked, unsubstituted | 24 CDPglycerol + Diglucosyl-1,2 diisopentadecanoylglycerol -> 24 CMP + Isopentadecanoyllipoteichoic acid (n=24), linked, unsubstituted | cytosol | 2.7.8.12 | - | -
rxn10304: isopentadecanoyl-lipoteichoic acid synthesis (n=24), linked, glucose substituted | 24 UDP-glucose + Isopentadecanoyllipoteichoic acid (n=24), linked, unsubstituted -> 24 UDP + Isopentadecanoyllipoteichoic acid (n=24), linked, glucose substituted | cytosol | 2.4.1.52 | - | -
rxn10296: anteisopentadecanoyl-lipoteichoic acid synthesis (n=24), linked, unsubstituted | 24 CDPglycerol + Diglucosyl-1,2 dianteisopentadecanoylglycerol -> 24 CMP + Anteisopentadecanoyllipoteichoic acid (n=24), linked, unsubstituted | cytosol | 2.7.8.12 | - | -
rxn10305: anteisopentadecanoyl-lipoteichoic acid synthesis (n=24), linked, glucose substituted | 24 UDP-glucose + Anteisopentadecanoyllipoteichoic acid (n=24), linked, unsubstituted -> 24 UDP + Anteisopentadecanoyllipoteichoic acid (n=24), linked, glucose substituted | cytosol | 2.4.1.52 | - | -
rxn10297: isohexadecanoyl-lipoteichoic acid synthesis (n=24), linked, unsubstituted | 24 CDPglycerol + Diglucosyl-1,2 diisohexadecanoylglycerol -> 24 CMP + Isohexadecanoyllipoteichoic acid (n=24), linked, unsubstituted | cytosol | 2.7.8.12 | - | -
rxn10306: isohexadecanoyl-lipoteichoic acid synthesis (n=24), linked, glucose substituted | 24 UDP-glucose + Isohexadecanoyllipoteichoic acid (n=24), linked, unsubstituted -> 24 UDP + Isohexadecanoyllipoteichoic acid (n=24), linked, glucose substituted | cytosol | 2.4.1.52 | - | -
rxn10404: fatty-acid--CoA ligase (Iso-C14:0) | ATP + CoA + H+ + fa1 -> PPi + AMP + Iso-C14:0 CoA | cytosol | 6.2.1.3 | - | -
rxn10405: fatty-acid--CoA ligase (anteiso-C15:0) | ATP + CoA + H+ + fa4 -> PPi + AMP + Anteiso-C15:0 CoA | cytosol | 6.2.1.3 | - | -
rxn10406: fatty-acid--CoA ligase (Iso-C15:0) | ATP + CoA + H+ + fa3 -> PPi + AMP + Iso-C15:0 CoA | cytosol | 6.2.1.3 | - | -
rxn10407: fatty-acid--CoA ligase (Iso-C16:0) | ATP + CoA + H+ + fa6 -> PPi + AMP + Iso-C16:0 CoA | cytosol | 6.2.1.3 | - | -
rxn10408: fatty-acid--CoA ligase (anteiso-C17:0) | ATP + CoA + H+ + fa12 -> PPi + AMP + Anteiso-C17:0 CoA | cytosol | 6.2.1.3 | - | -
rxn10409: fatty-acid--CoA ligase (Iso-C17:0) | ATP + CoA + H+ + fa11 -> PPi + AMP + Iso-C17:0 CoA | cytosol | 6.2.1.3 | - | -
rxn11548: S-Adenosyl-L-methionine:tRNA (guanine-N1-)-methyltransferase | S-Adenosyl-L-methionine + tRNA guanine -> S-Adenosyl-homocysteine + H+ + tRNA containing N1-methylguanine | cytosol | 2.1.1.31 | - | -
rxn11550: S-Adenosyl-L-methionine:tRNA (guanine-N7-)-methyltransferase | S-Adenosyl-L-methionine + tRNA guanine -> S-Adenosyl-homocysteine + tRNA containing N7-methylguanine | cytosol | 2.1.1.33 | - | -
rxn11564: S-Adenosyl-L-methionine:tRNA (guanosine-2'-O-)-methyltransferase | S-Adenosyl-L-methionine + tRNA guanine -> S-Adenosyl-homocysteine + H+ + tRNA containing 2'-O-methylguanosine | cytosol | 2.1.1.34 | - | -
rxn11599 | H2O + Penicillin G -> H+ + Benzylpenicilloic acid | cytosol | 3.5.2.6 | - | -
rxn11663: 4-(phosphonooxy)threonine:NAD oxidoreductase | NAD + 4-(Phosphonooxy)-threonine <-> NADH + CO2 + 3-Amino-2-oxopropyl phosphate | cytosol | 1.1.1.262 | - | -
rxn12218: ferrochelatase | Fe2+ + Protoporphyrin <-> Heme + 2 H+ | cytosol | - | - | -
rxn12778: adenine phosphoribosyltransferase | PPi + AICAR <-> PRPP + C04051 | cytosol | 2.4.2.7 | - | -
rxn13420: 3-Hydroxybutyryl-CoA-hydratase | H2O + Crotonyl-CoA <-> 3-Hydroxybutyryl-CoA | cytosol | - | - | -
rxn13421: 3-Hydroxybutyryl-CoA-reductase | NAD + 3-Hydroxybutyryl-CoA <-> NADH + H+ + Acetoacetyl-CoA | cytosol | - | - | -
rxn13705: ferredoxin-NADP reductase | NADP + H+ + ferrodoxin (reduced form 4:2) <-> NADPH + ferrodoxin (oxidized form 4:2) | cytosol | 1.18.1.2 | - | -
rxn13728: NADH dehydrogenase (methylmenaquinone7 & no proton) | NADH + H+ + methylmenaquinone 7 -> NAD + methymenaquinol 7 | cytosol | 1.6.99.3 | - | -
rxn13741: proline oxidase | L-Proline + Ubiquinone-8 -> H+ + 1-Pyrroline-5-carboxylate + Ubiquinol-8 | cytosol | 1.5.1.2 | - | -
rxn13936: Peptidoglycan subunit synthesis | 2 Undecaprenyl-diphospho-N-acetylmuramoyl--N-acetylglucosamine-L-ala-D-glu-meso-2-6-diaminopimeloyl-D-ala-D-ala -> 2 H+ + 2 Bactoprenyl diphosphate + two linked disacharide pentapeptide murein units (uncrosslinked, middle of chain) | cytosol | - | - | -
rxn14093: ATP:N-acetyl-D-hexosamine 1-phosphotransferase | ATP + N-Acetyl-D-hexosamine <-> ADP + N-Acetyl-alpha-D-hexosamine 1-phosphate | cytosol | 2.7.1.162 | - | -
rxn14132: [enzyme]-S-sulfanylcysteine:tRNA-uridine sulfurtransferase(ATP-hydrolysing) | ATP + tRNA uridine + C15812 <-> PPi + AMP + C15811 + tRNA containing s2U | cytosol | 2.8.1.4 | - | -
rxn14399: N-acyl-L-homoserine-lactone lactonohydrolase | H2O + N-Acyl-L-homoserine lactone <-> N-Acyl-L-homoserine | cytosol | 3.1.1.81 | - | -
rxn06181: ATP:[protein]-L-tyrosine O-phosphotransferase (receptor-type) | ATP + Protein tyrosine -> ADP + Protein tyrosine phosphate | cytosol | 2.7.10.1, 2.7.10.2, 2.7.12.1, 2.7.12.2 | - | -
rxn06182: Protein-tyrosine-phosphate phosphohydrolase | H2O + Protein tyrosine phosphate -> Phosphate + H+ + Protein tyrosine | cytosol | 3.1.3.48 | - | -